# Cardiolipin Biosynthesis CL(10:0/16:0/16:1(9Z)/28:0) (SMP0004419, PW005217)

Organism: Saccharomyces cerevisiae
Category: Metabolite Pathway / Metabolic

## Description
The biosynthesis of cardiolipin (CL) begins in the endoplasmic reticulum. Glycerone phosphate interacts with an NADPH resulting in the release of NADP and glycerol 3-phosphate. Glycerol 3-phosphate reacts with glycerol-3-phosphate O-acyltransferase resulting in the release of 1-acyl-sn-glycerol 3-phosphate (lysophosphatidic acid or LysoPA). The resulting compound reacts with an acyl-CoA via lysophosphatidate acyltransferase, resulting in the release of a phosphatidic acid (PA or 1,2-diacyl-sn-glycerol 3-phosphate). Phosphatidic acid is transported to the mitochondrial outer membrane. Once in, it gets transported into the mitochondrial inner membrane. The phosphatidic acid reacts with cytidine triphosphate through a phosphatidate cytidyltransferase resulting in the release of a CDP-diacylglycerol (CDP-DG). The resulting compound reacts with a glycerol 3-phosphate through a CDP-diacylglycerol-glycerol-3-phosphate 3-phosphatidyltransferase resulting in the release of cytidine monophosphate and phosphatidylglycerophosphate (PGP). PGP reacts with phosphatidylglycerophosphatase GEP4 resulting in the release of phosphatidylglycerol (PG). PG reacts with a CDP-DG through a cardiolipin synthase resulting in the release of CL and cytidine monophosphate. Cardiolipin remodelling begins with the removal of an acyl chain to form 1-monolysocardiolipin (1-MLCL) via the lipase Cld1p. This is followed by the enzyme Taz1p transferring an acyl chain from a phospholipid (e.g. phosphatidylcholine) to reform cardiolipin.

## Proteins
Glycerol-3-phosphate O-acyltransferase 2 (GPT2, P36148); Glycerol-3-phosphate O-acyltransferase 1 (SCT1, P32784); acyl-CoA:lyso-phospholipid acyltransferase (ALE1, Q08548); Probable 1-acyl-sn-glycerol-3-phosphate acyltransferase (SLC1, P33333); Lipase 4 (TGL4, P36165); Lysophosphatidic acid:oleoyl-CoA acyltransferase 1 (LOA1, Q06508); Lipase 5 (TGL5, Q12043); CDP-diacylglycerol--glycerol-3-phosphate 3-phosphatidyltransferase (PGS1, P25578); Phosphatidate cytidylyltransferase, mitochondrial (TAM41, P53230); Phosphatidylglycerophosphatase GEP4, mitochondrial (GEP4, P38812); Protein UPS1, mitochondrial (UPS1, Q05776); Mitochondrial distribution and morphology protein 34 (MDM34, P53083); Phosphatidate cytidylyltransferase (CDS1, P38221); Mitochondrial distribution and morphology protein 35 (MDM35, O60200); Maintenance of mitochondrial morphology protein 1 (MMM1, P41800); Mitochondrial distribution and morphology protein 10 (MDM10, P18409); Mitochondrial distribution and morphology protein 12 (MDM12, Q92328); Cardiolipin synthase (CMP-forming) (CRD1, Q07560); lipase Cldp1 (CENPK1137D_3078, N1P9W4); transacylase Taz1p (CENPK1137D_1833, N1NWI7)

## Metabolites
(2E)-Hexadecenoyl-CoA; 1-MLCL(0:0/10:0/16:0/16:1(9Z)); 1-palmitoylglycerol 3-phosphate; 2-MLCL(10:0/16:0/16:1(9Z)/0:0); CDP-DG(10:0/16:0); CDP-DG(16:1(9Z)/28:0); CL(10:0/16:0/16:1(9Z)/28:0); Coenzyme A; Cytidine monophosphate; Cytidine triphosphate; Glycerol 3-phosphate; Glycerone phosphate; Hydrogen Ion; NADP; NADPH; PA(10:0/16:0); PG(16:0/16:0); PGP(16:0/16:0); Palmityl-CoA; Phosphate; Pyrophosphate; Water

## Reactions
1. Hydrogen Ion + Glycerone phosphate + NADPH => NADP + Glycerol 3-phosphate
2. (2E)-Hexadecenoyl-CoA + Glycerol 3-phosphate => Coenzyme A + 1-palmitoylglycerol 3-phosphate; catalysed by Glycerol-3-phosphate O-acyltransferase (GPT2, SCT1)
3. Palmityl-CoA + 1-palmitoylglycerol 3-phosphate => Coenzyme A + PA(10:0/16:0); catalysed by oleoyl-CoA: lysophosphatidate acyltransferase (LOA1, ALE1, TGL4, SLC1, TGL5)
4. Transport: PA(10:0/16:0) [Mitochondrial Outer Membrane] => PA(10:0/16:0) [Inner Membrane]; transporter: Ups1/Mdm35p heterodimer (UPS1, MDM35)
5. Transport: PA(10:0/16:0) [Endoplasmic Reticulum] => PA(10:0/16:0) [Mitochondrial Outer Membrane]; transporter: ERMES COMPLEX (MMM1, MDM12, MDM10, MDM34)
6. PA(10:0/16:0) + Cytidine triphosphate + Hydrogen Ion => CDP-DG(10:0/16:0) + Pyrophosphate; catalysed by Phosphatidate cytidylyltransferase (CDS1, TAM41); EC 2.7.7.41
7. CDP-DG(10:0/16:0) + Glycerol 3-phosphate => Cytidine monophosphate + PGP(16:0/16:0) + Hydrogen Ion; catalysed by CDP-diacylglycerol--glycerol-3-phosphate 3-phosphatidyltransferase (PGS1); EC 2.7.8.5
8. Water + PGP(16:0/16:0) => PG(16:0/16:0) + Phosphate; catalysed by Phosphatidylglycerophosphatase GEP4, mitochondrial (GEP4); EC 3.1.3.27
9. PG(16:0/16:0) + CDP-DG(16:1(9Z)/28:0) => Cytidine monophosphate + Hydrogen Ion + CL(10:0/16:0/16:1(9Z)/28:0); catalysed by Cardiolipin synthase (CMP-forming) (CRD1); EC 2.7.8.41
10. CL(10:0/16:0/16:1(9Z)/28:0) => CL(10:0/16:0/16:1(9Z)/28:0) (the change is not specified)
11. CL(10:0/16:0/16:1(9Z)/28:0) => 1-MLCL(0:0/10:0/16:0/16:1(9Z)); catalysed by lipase Cldp1 (CENPK1137D_3078)
12. 1-MLCL(0:0/10:0/16:0/16:1(9Z)) => 2-MLCL(10:0/16:0/16:1(9Z)/0:0)
13. 2-MLCL(10:0/16:0/16:1(9Z)/0:0) => 2-MLCL(10:0/16:0/16:1(9Z)/0:0) (the change is not specified)
14. 2-MLCL(10:0/16:0/16:1(9Z)/0:0) => CL(10:0/16:0/16:1(9Z)/28:0); catalysed by transacylase Taz1p (CENPK1137D_1833)

## References
PMID 8196651, PMID 7961476, PMID 15210723, PMID 7476212, PMID 8789261, PMID 9169874, PMID 11544256, PMID 8196765, PMID 24374639, PMID 7608137, PMID 1332308, PMID 8972579, PMID 8203164